# Glycine, serine and threonine metabolism - Campylobacter fetus subsp. venerealis cfvi03/293
KEGG pathway cfv00260
Organism: Campylobacter fetus subsp. venerealis cfvi03/293 (Prokaryotes > Bacteria > Campylobacterota > Campylobacter)
Genes are placed on KEGG's reference pathway by orthology. The organism may not use every step.
Class: Metabolism > Amino acid metabolism

Serine is derived from 3-phospho-D-glycerate, an intermediate of glycolysis, and glycine is derived from serine. Threonine is an essential amino acid, which animals cannot synthesize. In bacteria and plants, threonine is derived from aspartate.

Threonine biosynthesis, aspartate => homoserine => threonine (module M00018, complete in this genome)
Step 1: L-Aspartate => 4-Phospho-L-aspartate. ATP + L-Aspartate <=> ADP + 4-Phospho-L-aspartate (R00480, EC 2.7.2.4). Catalysed by aspartate kinase: lysC (CFVI03293_1113).
Step 2: 4-Phospho-L-aspartate => L-Aspartate 4-semialdehyde. L-Aspartate 4-semialdehyde + Orthophosphate + NADP+ <=> 4-Phospho-L-aspartate + NADPH + H+ (R02291, EC 1.2.1.11). Catalysed by aspartate-semialdehyde dehydrogenase: asd (CFVI03293_1496).
Step 3: L-Aspartate 4-semialdehyde <=> L-Homoserine. L-Homoserine + NAD+ <=> L-Aspartate 4-semialdehyde + NADH + H+ (R01773, EC 1.1.1.3). Catalysed by homoserine dehydrogenase: hom (CFVI03293_0292). Alternatively: L-Homoserine + NADP+ <=> L-Aspartate 4-semialdehyde + NADPH + H+ (R01775, EC 1.1.1.3). Catalysed by homoserine dehydrogenase: hom.
Step 4: L-Homoserine => O-Phospho-L-homoserine. ATP + L-Homoserine <=> ADP + O-Phospho-L-homoserine (R01771, EC 2.7.1.39). Catalysed by homoserine kinase: thrB (CFVI03293_1529).
Step 5: O-Phospho-L-homoserine => L-Threonine. O-Phospho-L-homoserine + H2O <=> L-Threonine + Orthophosphate (R01466, EC 4.2.3.1). Catalysed by threonine synthase: thrC (CFVI03293_1036).

Serine biosynthesis, glycerate-3P => serine (module M00020, complete in this genome)
Step 1: 3-Phospho-D-glycerate <=> 3-Phosphonooxypyruvate. 3-Phospho-D-glycerate + NAD+ <=> 3-Phosphonooxypyruvate + NADH + H+ (R01513, EC 1.1.1.95). Catalysed by D-3-phosphoglycerate dehydrogenase / 2-oxoglutarate reductase: serA (CFVI03293_1299).
Step 2: 3-Phosphonooxypyruvate <=> O-Phospho-L-serine. O-Phospho-L-serine + 2-Oxoglutarate <=> 3-Phosphonooxypyruvate + L-Glutamate (R04173, EC 2.6.1.52). Catalysed by phosphoserine aminotransferase: serC (CFVI03293_0254).
Step 3: O-Phospho-L-serine => L-Serine. O-Phospho-L-serine + H2O <=> L-Serine + Orthophosphate (R00582, EC 3.1.3.3). Catalysed by phosphoserine phosphatase: serB (CFVI03293_0332).

Further reactions
* Glycine <=> L-Serine. 5,10-Methylenetetrahydrofolate + Glycine + H2O <=> Tetrahydrofolate + L-Serine (R00945, EC 2.1.2.1). Catalysed by glycine hydroxymethyltransferase: glyA (CFVI03293_1138).
* L-Serine => Pyruvate. L-Serine <=> Pyruvate + Ammonia (R00220, EC 4.3.1.19). Catalysed by threonine dehydratase: ilvA (CFVI03293_0710).
* L-Allothreonine => L-2-Amino-3-oxobutanoic acid. L-Allothreonine + NADP+ <=> L-2-Amino-3-oxobutanoic acid + NADPH + H+ (R10851, EC 1.1.1.381). Catalysed by 3-hydroxy acid dehydrogenase / malonic semialdehyde reductase: CFVI03293_0780.
* L-Threonine => 2-Oxobutanoate. L-Threonine <=> 2-Oxobutanoate + Ammonia (R00996, EC 4.3.1.19). Catalysed by threonine dehydratase: ilvA.
* L-Serine => Phosphatidylserine. CDP-diacylglycerol + L-Serine <=> CMP + Phosphatidylserine (R01800, EC 2.7.8.8). Catalysed by CDP-diacylglycerol---serine O-phosphatidyltransferase: pssA (CFVI03293_1385).
* L-Serine => L-Tryptophan. L-Serine + Indoleglycerol phosphate <=> L-Tryptophan + D-Glyceraldehyde 3-phosphate + H2O (R02722, EC 4.2.1.20). Catalysed by tryptophan synthase alpha chain: trpA (CFVI03293_0352); tryptophan synthase beta chain: trpB (CFVI03293_0351).
* 2-Phospho-D-glycerate <=> 3-Phospho-D-glycerate (R01518, EC 5.4.2.12). Catalysed by 2,3-bisphosphoglycerate-independent phosphoglycerate mutase: pgm (CFVI03293_1399).

Modules complete in this genome
* Serine biosynthesis, glycerate-3P => serine (M00020)
* Threonine biosynthesis, aspartate => homoserine => threonine (M00018)
